Ubiquinone and other terpenoid-quinone biosynthesis - Streptomyces sp. Mg1
KEGG pathway strm00130
Organism: Streptomyces sp. Mg1 (Prokaryotes > Bacteria > Actinomycetota > Streptomyces)
Derived from the reference map by orthology, which does not show that the pathway is active here.
Class: Metabolism > Metabolism of cofactors and vitamins

Ubiquinone (UQ), also called coenzyme Q, and plastoquinone (PQ) are electron carriers in oxidative phosphorylation and photosynthesis, respectively. The quinoid nucleus of ubiquinone is derived from the shikimate pathway; 4-hydroxybenzoate is directly formed from chorismate in bacteria, while it can be formed from either chorismate or tyrosine in yeast. The following biosynthesis of terpenoid moiety involves reactions of prenylation, decarboxylation, and three hydroxylations alternating with three methylations. The order of these reactions are somewhat different between bacteria and yeast. Phylloquinone (vitamin K1), menaquinone (vitamin K2), and tocopherol (vitamin E) are fat-soluble vitamins. Phylloquinone is a compound present in all photosynthetic plants serving as a cofactor for photosystem I-mediated electron transport. Menaquinone is an obligatory component of the electron-transfer pathway in bacteria.

[Menaquinone biosynthesis, futalosine pathway (module M00930, complete in this genome)]
Step 1: Chorismate => 3-[(1-Carboxyvinyl)oxy]benzoate. Chorismate <=> 3-[(1-Carboxyvinyl)oxy]benzoate + H2O (R10666, EC 4.2.1.151). Catalysed by chorismate dehydratase: M444_20220.
Step 2: 3-[(1-Carboxyvinyl)oxy]benzoate => 6-Amino-6-deoxyfutalosine. S-Adenosyl-L-methionine + 3-[(1-Carboxyvinyl)oxy]benzoate + H2O <=> 6-Amino-6-deoxyfutalosine + L-Methionine + HCO3- (R10667, EC 2.5.1.120). Catalysed by aminodeoxyfutalosine synthase: M444_20155.
Step 3: 6-Amino-6-deoxyfutalosine => Futalosine. 6-Amino-6-deoxyfutalosine + H2O <=> Futalosine + Ammonia (R10695, EC 3.5.4.40). Catalysed by aminodeoxyfutalosine deaminase: M444_25050.
Step 4: Futalosine => Dehypoxanthine futalosine. Futalosine + H2O <=> Dehypoxanthine futalosine + Hypoxanthine (R08587, EC 3.2.2.26). Catalysed by futalosine hydrolase: M444_16080.
Step 5: Dehypoxanthine futalosine => Cyclic dehypoxanthine futalosine. Dehypoxanthine futalosine + S-Adenosyl-L-methionine <=> Cyclic dehypoxanthine futalosine + 5'-Deoxyadenosine + L-Methionine (R08588, EC 1.21.98.1). Catalysed by cyclic dehypoxanthinyl futalosine synthase: M444_20230.
Step 6: Cyclic dehypoxanthine futalosine => 1,4-Dihydroxy-6-naphthoate. Cyclic dehypoxanthine futalosine <=> 1,4-Dihydroxy-6-naphthoate + Glycerone (R08589, EC 4.1.99.29). Catalysed by 5,8-dihydroxy-2-naphthoate synthase: M444_16085.

[Further reactions]
- 4-Hydroxybenzoate + all-trans-Polyprenyl diphosphate => 4-Hydroxy-3-polyprenylbenzoate. all-trans-Polyprenyl diphosphate + 4-Hydroxybenzoate <=> 4-Hydroxy-3-polyprenylbenzoate + Diphosphate (R05000, EC 2.5.1.39). Catalysed by 4-hydroxybenzoate polyprenyltransferase: ubiA (M444_20130).
- 2-Methoxy-6-all-trans-polyprenyl-1,4-benzoquinol => 5-Methoxy-2-methyl-3-(all-trans-polyprenyl)benzene-1,4-diol. S-Adenosyl-L-methionine + 2-Methoxy-6-all-trans-polyprenyl-1,4-benzoquinol <=> S-Adenosyl-L-homocysteine + 5-Methoxy-2-methyl-3-(all-trans-polyprenyl)benzene-1,4-diol (R09737, EC 2.1.1.201). Catalysed by demethylmenaquinone methyltransferase / 2-methoxy-6-polyprenyl-1,4-benzoquinol methylase: M444_20250.
- Demethylmenaquinol => Menaquinol. Demethylmenaquinol + S-Adenosyl-L-methionine <=> Menaquinol + S-Adenosyl-L-homocysteine (R09736, EC 2.1.1.163). Catalysed by demethylmenaquinone methyltransferase / 2-methoxy-6-polyprenyl-1,4-benzoquinol methylase: M444_20250.
- Chorismate <=> 4-Hydroxybenzoate. 4-Hydroxybenzoate + Pyruvate <=> Chorismate (R01302, EC 4.1.3.40). Catalysed by chorismate lyase / 3-hydroxybenzoate synthase: M444_37805.
- 4-Hydroxy-3-polyprenylbenzoate => 2-Polyprenylphenol. 2-Polyprenylphenol + CO2 <=> 4-Hydroxy-3-polyprenylbenzoate (R04985, EC 4.1.1.98). Catalysed by 4-hydroxy-3-polyprenylbenzoate decarboxylase: M444_20120; flavin prenyltransferase: M444_20145.
- Phylloquinone => Phylloquinol. Phylloquinone + NADH + H+ <=> Phylloquinol + NAD+ (R03816, EC 1.6.5.2). Catalysed by NAD(P)H dehydrogenase (quinone): M444_20425.
- Menaquinone => Menaquinol. Menaquinone + H+ + NADH <=> Menaquinol + NAD+ (R02964, EC 1.6.5.2). Catalysed by NAD(P)H dehydrogenase (quinone): M444_20425.
- 3-(4-Hydroxyphenyl)pyruvate => Homogentisate. 3-(4-Hydroxyphenyl)pyruvate + Oxygen <=> Homogentisate + CO2 (R02521, EC 1.13.11.27). Catalysed by 4-hydroxyphenylpyruvate dioxygenase: M444_13875.
- 2-Polyprenyl-6-methoxy-1,4-benzoquinone + S-Adenosyl-L-methionine <=> 2-Polyprenyl-3-methyl-6-methoxy-1,4-benzoquinone + S-Adenosyl-L-homocysteine (R08774). Catalysed by demethylmenaquinone methyltransferase / 2-methoxy-6-polyprenyl-1,4-benzoquinol methylase: M444_20250.

[Compounds on the reference map, across all species]
L-Tyrosine; 4-Hydroxybenzoate; p-Coumaroyl-CoA; Chorismate; Geranyl diphosphate; Geranylgeranyl diphosphate; Ubiquinol; Ubiquinone; trans-Cinnamate; Homogentisate; 4-Coumarate; Menaquinone; Isochorismate; 3-(4-Hydroxyphenyl)pyruvate; Phylloquinone; alpha-Tocopherol; gamma-Tocopherol; 2-Succinylbenzoate; 4-Hydroxybenzoyl-CoA; 2-Succinylbenzoyl-CoA; Phylloquinol; 1,4-Dihydroxy-2-naphthoate; (R)-3-(4-Hydroxyphenyl)lactate; 4-(beta-D-Glucosyloxy)benzoate; all-trans-Nonaprenyl diphosphate; Phytyl diphosphate; 2-Polyprenylphenol; (1R,6R)-6-Hydroxy-2-succinylcyclohexa-2,4-diene-1-carboxylate; Menaquinol; all-trans-Polyprenyl diphosphate; 4-Hydroxy-3-polyprenylbenzoate; Vitamin K1 epoxide; Spirodilactone; Geranylhydroquinone; 2-Phytyl-1,4-naphthoquinone; delta-Tocopherol; beta-Tocopherol; alpha-Tocotrienol; beta-Tocotrienol; gamma-Tocotrienol; delta-Tocotrienol; 1,4-Dihydroxy-2-naphthoyl-CoA; 2-Methyl-6-phytylquinol; 2,3-Dimethyl-5-phytylquinol; 2-Succinyl-5-enolpyruvyl-6-hydroxy-3-cyclohexene-1-carboxylate; Plastoquinol-9; Futalosine; Dehypoxanthine futalosine; Cyclic dehypoxanthine futalosine; 1,4-Dihydroxy-6-naphthoate; Shikonin; 2-Polyprenyl-6-hydroxyphenol; 2-Polyprenyl-6-methoxyphenol; 3,4-Dihydroxy-5-polyprenylbenzoate; 3-Methoxy-4-hydroxy-5-polyprenylbenzoate; 2-Polyprenyl-3-methyl-6-methoxy-1,4-benzoquinone; 2-Polyprenyl-3-methyl-5-hydroxy-6-methoxy-1,4-benzoquinone; 2-Methyl-6-solanyl-1,4-benzoquinol; Geranyl-hydroxybenzoate; 3''-Hydroxy-geranylhydroquinone; Deoxyshikonin; Dihydroechinofuran; Dihydroshikonofuran; Demethylmenaquinol; 2-Methoxy-6-all-trans-polyprenyl-1,4-benzoquinol; 5-Methoxy-2-methyl-3-(all-trans-polyprenyl)benzene-1,4-diol; 2,3-Epoxymenaquinone; 6-Geranylgeranyl-2-methylbenzene-1,4-diol; 6-Geranylgeranyl-2,3-dimethylbenzene-1,4-diol; 3-[(1-Carboxyvinyl)oxy]benzoate; 6-Amino-6-deoxyfutalosine; Demethylphylloquinol; 3-Demethylubiquinol; 2-Carboxy-1,4-naphthoquinone

[Modules complete in this genome]
- Menaquinone biosynthesis, futalosine pathway (M00930)

[Related pathways]
- Oxidative phosphorylation; Phenylalanine, tyrosine and tryptophan biosynthesis; Terpenoid backbone biosynthesis
